Entner-Doudoroff pathway III (semi-phosphorylative) in an organism or community that the file does not name
Subsystem of Generated by homology with MetaCyc database (JunGeng/Microbiota-D3), a genome-scale metabolic model of an organism or community that the file does not name. It holds 3 reactions and 4 genes.

reaction | equation | compartment | EC | gene rule | PMID
3PGAREARR-RXN: 2,3-bisphosphoglycerate-independent phosphoglycerate mutase;2,3-bisphosphoglycerate-dependent phosphoglycerate mutase;cofactor-independent phosphoglycerate mutase | 2-phospho-D-glycerate ⇌ 3-phospho-D-glycerate | system | 5.4.2.12 | WP_012742378.1 or WP_012743926.1 | -
2PGADEHYDRAT-RXN: enolase;phosphoglycerate enolase;phosphopyruvate hydratase | 2-phospho-D-glycerate ⇌ phosphoenolpyruvate + H2O | system | 4.2.1.11 | WP_015568345.1 | -
PEPDEPHOS-RXN: pyruvate kinase | ADP + phosphoenolpyruvate + H+ → ATP + pyruvate | system | 2.7.1.40 | WP_012743930.1 | -